Aminosugar metabolism in Bacillus thuringiensis serovar monterrey BGSC 4AJ1
Subsystem of AGORA2 Bacillus thuringiensis serovar monterrey BGSC 4AJ1, a genome-scale metabolic model of Bacillus thuringiensis serovar monterrey BGSC 4AJ1, version 2.01. It holds 12 reactions and 15 genes.

reaction | equation | compartment | EC | gene rule | PMID
N-Acetylglucosamine Kinase | N-acetyl-D-glucosamine + ATP => N-acetyl-D-glucosamine 6-phosphate(2-) + ADP + proton | cytosol | 2.7.1.59 | - | -
N-Acetylglucosamine-6-Phosphate Deacetylase | N-acetyl-D-glucosamine 6-phosphate(2-) + Water => Acetate + D-Glucosamine 6-phosphate | cytosol | 3.5.1.25 | BTHUR0007_RS19895 | -
Glucosamine-6-Phosphate Deaminase | D-Glucosamine 6-phosphate + Water => D-Fructose 6-phosphate + Ammonium | cytosol | 3.5.99.6 | BTHUR0007_RS19890 | -
Glutamine-Fructose-6-Phosphate Transaminase | D-Fructose 6-phosphate + L-glutamine => D-Glucosamine 6-phosphate + L-glutamate | cytosol | 2.6.1.16 | 527022.3.4989.peg | -
UDP-N-Acetylglucosamine Diphosphorylase | N-Acetyl-D-glucosamine 1-phosphate + proton + UTP => Diphosphate + UDP-N-acetyl-alpha-D-glucosamine(2-) | cytosol | 2.7.7.23 | 527022.3.3906_5_4.peg | -
UDP-N-acetylglucosamine 2-epimerase | UDP-N-acetyl-alpha-D-glucosamine(2-) <=> UDP-N-acetyl-D-mannosamine | cytosol | 5.1.3.14 | BTHUR0007_RS25775 | -
beta-1,4-N-acetylmannosaminyltransferase | UDP-N-acetyl-D-mannosamine + Undecaprenyl diphospho N-acetyl-glucosamine <=> N-Acetyl-beta-D-mannosaminyl-1,4-N-acetyl-D- glucosaminyldiphosphoundecaprenol + proton + UDP | cytosol | 2.4.1.187 | BTHUR0007_RS13365 or BTHUR0007_RS26890 | -
UDP-N-acetyl-D-mannosamine oxidoreductase | Water + 2 Nicotinamide adenine dinucleotide + UDP-N-acetyl-D-mannosamine => 3 proton + 2 Nicotinamide adenine dinucleotide - reduced + UDP-N-acetyl-D-mannosaminouronate | cytosol | 1.1.1.336 | BTHUR0007_RS26155 | -
UDP-N-acetyl-D-glucosamine 2-epimerase (Hydrolysis) | Water + UDP-N-acetyl-alpha-D-glucosamine(2-) <=> N-acetyl-D-mannosamine + proton + UDP | cytosol | 3.2.1.183, 5.1.3.14, 5.1.3.7 | BTHUR0007_RS25775 | -
N-Acetyl-D-Mannosamine Kinase | N-acetyl-D-mannosamine + ATP => N-acetyl-D-mannosamine 6-phosphate(2-) + ADP + proton | cytosol | 2.7.1.60 | BTHUR0007_RS02160 | -
UDP-N-Acetylglucosamine 4-Epimerase | UDP-N-acetyl-alpha-D-glucosamine(2-) <=> UDP-N-acetyl-D-galactosamine(2-) | cytosol | 5.1.3.7 | BTHUR0007_RS01420 or BTHUR0007_RS27035 or BTHUR0007_RS05005 or BTHUR0007_RS26115 | -
UDP-N-acetylglucosamine 1-carboxyvinyltransferase (EC 2.5.1.7) | Phosphoenolpyruvate + UDP-N-acetyl-alpha-D-glucosamine(2-) <=> hydrogenphosphate + UDP-N-acetyl-3-O-(1-carboxyvinyl)-D-glucosamine | cytosol | 2.5.1.7 | BTHUR0007_RS26230 or BTHUR0007_RS26465 | -

Genes: BTHUR0007_RS19895, BTHUR0007_RS02160, BTHUR0007_RS19890, 527022.3.4989.peg, BTHUR0007_RS13365, BTHUR0007_RS26890, BTHUR0007_RS26155, BTHUR0007_RS25775, BTHUR0007_RS01420, BTHUR0007_RS27035, BTHUR0007_RS05005, BTHUR0007_RS26115, BTHUR0007_RS26230, BTHUR0007_RS26465, 527022.3.3906_5_4.peg